One subsystem of Path2Models BMID000000142549, a genome-scale metabolic model of Streptococcus parasanguinis FW213: 24 reactions and 22 genes.
The model assigns no subsystems; reactions are grouped by the KEGG pathway of their KEGG reaction, so a group may be only a fragment of its pathway. Arrows are two-way because the pipeline did not curate directions.

1. alpha-D-Glucose 6-phosphate ketol-isomerase, EC 5.3.1.9
   beta-D-fructofuranose 6-phosphate(2-) <=> alpha-D-glucose 6-phosphate(2-)  (intracellular)
   Genes: Spaf_1967

2. alpha-D-Glucose 1-phosphate 1,6-phosphomutase, EC 5.4.2.10, 5.4.2.2, 5.4.2.5, 5.4.2.6, 5.4.2.8
   alpha-D-glucose 6-phosphate(2-) <=> alpha-D-glucose 1-phosphate(2-)  (intracellular)
   Genes: Spaf_0997

3. UTP:alpha-D-glucose-1-phosphate uridylyltransferase, EC 2.7.7.9
   H(+) + diphosphate(3-) + UDP-D-glucose(2-) <=> H(+) + UTP (3-) + alpha-D-glucose 1-phosphate(2-)  (intracellular)
   Genes: Spaf_1954

4. ATP:alpha-D-glucose-1-phosphate adenylyltransferase, EC 2.7.7.27
   H(+) + ATP + alpha-D-glucose 1-phosphate(2-) <=> diphosphate(3-) + ADP-D-glucose  (intracellular)
   Genes: Spaf_0736 or Spaf_0737

5. ADP-glucose:1,4-alpha-D-glucan 4-alpha-D-glucosyltransferase, EC 2.4.1.21
   linear maltodextrin + ADP <=> ADP-D-glucose + linear maltodextrin  (intracellular)
   Genes: Spaf_0738

6. 1,4-alpha-D-Glucan:1,4-alpha-D-glucan 6-alpha-D-(1,4-alpha-D-glucano)-transferase, EC 2.4.1.18
   linear maltodextrin <=> starch  (intracellular)
   Genes: Spaf_0735

7. 1,4-alpha-D-Glucan glucanohydrolase, EC 3.2.1.1
   starch <=> starch + H2O  (intracellular)
   Genes: Spaf_1294

8. 1,4-alpha-D-Glucan:orthophosphate alpha-D-glucosyltransferase, EC 2.4.1.1
   linear maltodextrin + alpha-D-glucose 1-phosphate(2-) <=> starch + phosphate  (intracellular)
   Genes: Spaf_2047

9. 1,4-alpha-D-Glucan glucohydrolase, EC 3.2.1.10, 3.2.1.3
   starch + H2O <=> starch + alpha-D-glucose  (intracellular)
   Genes: Spaf_0439

10. ATP:alpha-D-glucose 6-phosphotransferase, EC 2.7.1.1, 2.7.1.2
   H(+) + alpha-D-glucose 6-phosphate(2-) + ADP <=> ATP + alpha-D-glucose  (intracellular)
   Genes: Spaf_1149

11. sucrose alpha-glucohydrolase, EC 3.2.1.20, 3.2.1.21, 3.2.1.22, 3.2.1.26, 3.2.1.48
   sucrose + H2O <=> beta-D-fructofuranose + alpha-D-glucose  (intracellular)
   Genes: Spaf_0605 or Spaf_1684

12. Isomaltose 6-alpha-D-glucanohydrolase, EC 3.2.1.10, 3.2.1.21
   H2O + isomaltose <=> D-glucopyranose + alpha-D-glucose  (intracellular)
   Genes: Spaf_0439

13. maltose glucohydrolase, EC 3.2.1.20
   maltose + H2O <=> 2 alpha-D-glucose  (intracellular)
   Genes: Spaf_2048

14. alpha-D-Glucose 6-phosphate phosphohydrolase, EC 3.1.3.9
   H2O + alpha-D-glucose 6-phosphate(2-) <=> phosphate + alpha-D-glucose  (intracellular)
   Genes: Spaf_1149

15. alpha,alpha-Trehalose-6-phosphate phosphoglucohydrolase, EC 3.2.1.122, 3.2.1.93
   H2O + alpha,alpha-trehalose 6-phosphate(2-) <=> D-glucopyranose + beta-D-glucose 6-phosphate(2-)  (intracellular)
   Genes: Spaf_1558

16. beta-D-Glucose 1-phosphate 1,6-phosphomutase, EC 5.4.2.6
   beta-D-glucose 1-phosphate(2-) <=> beta-D-glucose 6-phosphate(2-)  (intracellular)
   Genes: Spaf_1779

17. 1,4-alpha-D-Glucan:1,4-alpha-D-glucan 4-alpha-D-glycosyltransferase, EC 2.4.1.25
   maltose <=> D-glucopyranose + linear maltodextrin  (intracellular)
   Genes: Spaf_2048

18. ATP:D-fructose 6-phosphotransferase, EC 2.7.1.1, 2.7.1.4
   H(+) + ADP + beta-D-fructofuranose 6-phosphate(2-) <=> beta-D-fructofuranose + ATP  (intracellular)
   Genes: Spaf_1681

19. Sucrose 6-phosphate fructohydrolase, EC 3.2.1.26, 3.2.1.-
   H2O + Sucrose 6-phosphate <=> beta-D-fructofuranose + alpha-D-glucose 6-phosphate(2-)  (intracellular)
   Genes: Spaf_0605 or Spaf_1684

20. sucrose:phosphate alpha-D-glucosyltransferase, EC 2.4.1.7
   sucrose + phosphate <=> beta-D-fructofuranose + alpha-D-glucose 1-phosphate(2-)  (intracellular)
   Genes: Spaf_1317

21. protein-Npi-phospho-L-histidine:sugar phosphotransferase, EC 2.7.1.69
   2 H(+) + Sucrose 6-phosphate + Protein histidine <=> sucrose + Protein N(pi)-phospho-L-histidine  (intracellular)
   Genes: Spaf_1682

22. R02780, EC 2.7.1.69
   2 H(+) + alpha,alpha-trehalose 6-phosphate(2-) + Protein histidine <=> alpha,alpha-trehalose + Protein N(pi)-phospho-L-histidine  (intracellular)
   Genes: Spaf_1559 or Spaf_1615

23. Protein-N(pai)-phosphohistidine:sugar N(pai)-phosphotransferase, EC 2.7.1.69
   2 H(+) + maltose 6'-phosphate(2-) + Protein histidine <=> maltose + Protein N(pi)-phospho-L-histidine  (intracellular)
   Genes: Spaf_1615

24. D-xylose xylohydrolase, EC 3.2.1.37
   H2O + 1,4-beta-D-Xylan <=> D-xylose + 1,4-beta-D-Xylan  (intracellular)
   Genes: Spaf_1780

Subsystem: Starch and sucrose metabolism